AGORA2 Enterococcus faecium UAA716: Phenylalanine metabolism
Organism: Enterococcus faecium UAA716
11 reactions and 14 genes.

- D-Erythrose 4-phosphate + Water + Phosphoenolpyruvate → 2-Dehydro-3-deoxy-D-arabino-heptonate 7-phosphate + hydrogenphosphate in the cytosol. 3-deoxy-D-arabino-heptulosonate 7-phosphate synthetase (EC 4.1.2.15), encoded by SK1_RS11000 and unknown genes.
- 2-Dehydro-3-deoxy-D-arabino-heptonate 7-phosphate → 3-Dehydroquinate + hydrogenphosphate in the cytosol. 3-dehydroquinate synthase (EC 4.2.3.4), encoded by SK1_RS11005.
- 3-Dehydroquinate → 3-Dehydroshikimate + Water in the cytosol. 3-dehydroquinate dehydratase, irreversible (EC 4.2.1.10), encoded by SK1_RS10085.
- 3-Dehydroshikimate + proton + Nicotinamide adenine dinucleotide phosphate - reduced ⇌ Nicotinamide adenine dinucleotide phosphate + Shikimate in the cytosol. shikimate dehydrogenase (EC 1.1.1.25), encoded by SK1_RS12060.
- ATP + Shikimate → ADP + proton + Shikimate 5-phosphate in the cytosol. shikimate kinase (EC 2.7.1.71), encoded by 1157455.3.1212_1.peg.
- Phosphoenolpyruvate + Shikimate 5-phosphate ⇌ 5-O-(1-Carboxyvinyl)-3-phosphoshikimate + hydrogenphosphate in the cytosol. 3-phosphoshikimate 1-carboxyvinyltransferase (EC 2.5.1.19), encoded by 1157455.3.1211_6.peg.
- 5-O-(1-Carboxyvinyl)-3-phosphoshikimate → chorismate + hydrogenphosphate in the cytosol. chorismate synthase (EC 4.2.3.5), encoded by 1157455.3.1209_9.peg.
- chorismate → Prephenate in the cytosol. chorismate mutase (EC 5.4.99.5), encoded by 1157455.3.176_10.peg.
- L-Arogenate + Oxaloacetate ⇌ L-aspartate + Prephenate in the cytosol. L-arogenate:2-oxoglutarate aminotransferase (EC 2.6.1.57), encoded by 1157455.3.2020_21.peg or 1157455.3.2327_21.peg or 1157455.3.2469_21.peg or 1157455.3.490_18.peg or 1157455.3.556_21.peg.
- proton + Prephenate → Carbon dioxide + Water + keto-phenylpyruvate in the cytosol. prephenate dehydratase (EC 4.2.1.51), encoded by 1157455.3.1213_13.peg.
- 2-Oxoglutarate + L-phenylalanine ⇌ L-glutamate + keto-phenylpyruvate in the cytosol. Phenylalanine Transaminase (EC 2.6.1.1, 2.6.1.42, 2.6.1.5, 2.6.1.57, 2.6.1.58, 2.6.1.9), encoded by 1157455.3.2020_21.peg or 1157455.3.2327_21.peg or 1157455.3.2469_21.peg or 1157455.3.490_18.peg or 1157455.3.556_21.peg.